One subsystem of 384638.0 (lanl/friendlyNets), a genome-scale metabolic model of [Bacteroides] pectinophilus: 45 reactions and 33 genes.
The model file names no subsystems; reactions are grouped by the subsystem or pathway that their identifiers have in BiGG, VMH, KEGG or MetaCyc, so a group may be only a fragment of its pathway.

- CMP + ATP + H+ <-> CDP + ADP in the cytosol. ATP:CMP phosphotransferase (EC 2.7.4.14, 2.7.4.25), encoded by UWN95327.1 or UWN95111.1 or UWN96056.1 or UWN94532.1 or UWN96060.1 or UWN94863.1 or UWN94408.1.
- CDP + trdrd -> H2O + dCDP + trdox in the cytosol. 2'-Deoxycytidine diphosphate:oxidized-thioredoxin 2'-oxidoreductase (EC 1.17.4.1), no gene assigned.
- dCMP + ATP + H+ <-> dCDP + ADP in the cytosol. ATP:dCMP phosphotransferase (EC 2.7.4.14, 2.7.4.25), encoded by UWN95327.1 or UWN95111.1 or UWN96056.1 or UWN94532.1 or UWN96060.1 or UWN94863.1 or UWN94408.1.
- dCTP + Cytidine <-> CMP + H+ + dCDP in the cytosol. dCTP:cytidine 5'-phosphotransferase (EC 2.7.1.48), encoded by UWN96774.1.
- Uridine + dCTP <-> H+ + UMP + dCDP in the cytosol. dCTP:uridine 5'-phosphotransferase (EC 2.7.1.48), encoded by UWN96774.1.
- dATP + Uridine <-> dADP + H+ + UMP in the cytosol. dATP:uridine 5'-phosphotransferase (EC 2.7.1.48), encoded by UWN96774.1.
- H2O + UMP -> Phosphate + Uridine in the cytosol. Uridine 5'-monophosphate phosphohydrolase (EC 3.1.3.5), encoded by UWN94883.1.
- Uridine + TTP -> H+ + UMP + dTDP in the cytosol. dTTP:uridine 5'-phosphotransferase (EC 2.7.1.48), encoded by UWN96774.1.
- dGTP + Uridine <-> H+ + UMP + dGDP in the cytosol. dGTP:uridine 5'-phosphotransferase (EC 2.7.1.48), encoded by UWN96774.1.
- ATP + H+ + UMP <-> ADP + UDP in the cytosol. ATP:UMP phosphotransferase (EC 2.7.4.14, 2.7.4.22, 2.7.4.4), encoded by UWN94584.1.
- Uridine + dUTP <-> H+ + UMP + dUDP in the cytosol. dUTP:uridine 5'-phosphotransferase (EC 2.7.1.48), encoded by UWN96774.1.
- dUTP + Cytidine <-> dUDP + CMP + H+ in the cytosol. dUTP:cytidine 5'-phosphotransferase (EC 2.7.1.48), encoded by UWN96774.1.
- dGTP + Cytidine <-> CMP + H+ + dGDP in the cytosol. dGTP:cytidine 5'-phosphotransferase (EC 2.7.1.48), encoded by UWN96774.1.
- UTP + Uridine -> UDP + H+ + UMP in the cytosol. UTP:uridine 5'-phosphotransferase (EC 2.7.1.48), encoded by UWN96774.1.
- Phosphate + Uridine <-> Uracil + Ribose 1-phosphate in the cytosol. Uridine:phosphate alpha-D-ribosyltransferase (EC 2.4.2.2, 2.4.2.3), encoded by UWN96878.1.
- Phosphate + Deoxyuridine <-> Uracil + deoxyribose-1-phosphate in the cytosol. deoxyuridine:orthophosphate 2-deoxy-D-ribosyltransferase (EC 2.4.2.1, 2.4.2.23, 2.4.2.3), encoded by UWN96878.1 or UWN94478.1.
- Thymidine + Phosphate <-> Thymine + deoxyribose-1-phosphate in the cytosol. thymidine:phosphate deoxy-alpha-D-ribosyltransferase (EC 2.4.2.2, 2.4.2.4), encoded by UWN96878.1.
- Phosphate + Cytidine <-> Cytosine + Ribose 1-phosphate in the cytosol. Cytidine:orthophosphate alpha-D-ribosyltransferase (EC 2.4.2.2), encoded by UWN96878.1.
- dATP + Cytidine <-> CMP + H+ + dADP in the cytosol. dATP:cytidine 5'-phosphotransferase (EC 2.7.1.48), encoded by UWN96774.1.
- NADPH + H+ + trdox <-> NADP + trdrd in the cytosol. NADPH:oxidized-thioredoxin oxidoreductase (EC 1.6.4.5, 1.8.1.9), encoded by UWN96300.1 or UWN96590.1.
- trdrd + CTP -> trdox + H2O + dCTP in the cytosol. 2'-Deoxyuridine 5'-triphosphate:oxydized-thioredoxin 2'-oxidoreductase (EC 1.17.4.2), encoded by UWN96822.1 or UWN95328.1.
- UTP + trdrd -> H2O + dUTP + trdox in the cytosol. 2'-Deoxyuridine 5'-triphosphate:oxydized-thioredoxin 2'-oxidoreductase (EC 1.17.4.2), encoded by UWN96822.1 or UWN95328.1.
- H2O + dUTP -> PPi + 2 H+ + dUMP in the cytosol. dUTP nucleotidohydrolase (EC 3.6.1.19, 3.6.1.23), encoded by UWN96820.1.
- H2O + dUMP -> Phosphate + Deoxyuridine in the cytosol. 2'-Deoxyuridine 5'-monophosphate phosphohydrolase (EC 3.1.3.5), encoded by UWN94883.1.
- 5-10-Methylenetetrahydrofolate + dUMP -> dTMP + Dihydrofolate in the cytosol. 5,10-Methylenetetrahydrofolate:dUMP C-methyltransferase (EC 2.1.1.45), encoded by UWN96739.1.
- dTMP + H2O -> Phosphate + Thymidine in the cytosol. Thymidylate 5'-phosphohydrolase (EC 3.1.3.35, 3.1.3.5), encoded by UWN94883.1.
- ATP + CDP -> ADP + CTP in the cytosol. ATP:CDP phosphotransferase (EC 2.7.4.6), no gene assigned.
- H2O + CTP -> PPi + CMP + 2 H+ in the cytosol. CTP diphosphohydrolase (diphosphate-forming) (EC 3.6.1.-, 3.6.1.65, 3.6.1.8), encoded by UWN96081.1.
- H2O + dCMP -> Deoxycytidine + Phosphate in the cytosol. 2'-Deoxycytidine 5'-monophosphate phosphohydrolase (EC 3.1.3.-, 3.1.3.5), encoded by UWN94883.1.
- H2O + H+ + Deoxycytidine -> Deoxyuridine + NH3 in the cytosol. Deoxycytidine aminohydrolase (EC 3.5.4.14, 3.5.4.5), encoded by UWN94480.1.
- H2O + H+ + dCMP -> dUMP + NH3 in the cytosol. dCMP aminohydrolase (EC 3.5.4.12), encoded by UWN95468.1.
- S-Dihydroorotate + H2O <-> N-Carbamoyl-L-aspartate + H+ in the cytosol. (S)-Dihydroorotate amidohydrolase (EC 3.5.2.3), encoded by UWN94931.1.
- H2O + CMP -> Phosphate + Cytidine in the cytosol. Cytidine-5'-monophosphate phosphohydrolase (EC 3.1.3.5, 3.1.3.91), encoded by UWN94883.1.
- TTP + Cytidine -> CMP + H+ + dTDP in the cytosol. dTTP:cytidine 5'-phosphotransferase (EC 2.7.1.48), encoded by UWN96774.1.
- H2O + H+ + Cytidine -> NH3 + Uridine in the cytosol. Cytidine aminohydrolase (EC 3.5.4.5), encoded by UWN94480.1.
- UppppU + H2O -> UTP + H+ + UMP in the cytosol. P1,P4-bis(5'-uridyl)-tetraphosphate uridylohydrolase (EC 3.6.1.17), encoded by UWN94669.1.
- H2O + UTP -> PPi + 2 H+ + UMP in the cytosol. Uridine triphosphate pyrophosphohydrolase (EC 3.6.1.19, 3.6.1.8), encoded by UWN96081.1.
- H2O + ATP + L-Glutamine + UTP -> ADP + Phosphate + L-Glutamate + CTP + 2 H+ in the cytosol. UTP:L-glutamine amido-ligase (ADP-forming) (EC 6.3.4.2), encoded by UWN96341.1.
- ATP + NH3 + UTP -> ADP + Phosphate + CTP + 2 H+ in the cytosol. UTP:ammonia ligase(ADP-forming) (EC 6.3.4.2), encoded by UWN96341.1.
- H2O + 2 ATP + L-Glutamine + H2CO3 -> 2 ADP + Phosphate + L-Glutamate + 2 H+ + Carbamoylphosphate in the cytosol. hydrogen-carbonate:L-glutamine amido-ligase (ADP-forming, carbamate-phosphorylating) (EC 6.3.5.5), encoded by UWN96679.1 and UWN96678.1.
- L-Aspartate + Carbamoylphosphate -> Phosphate + H+ + N-Carbamoyl-L-aspartate in the cytosol. Carbamoyl-phosphate:L-aspartate carbamoyltransferase (EC 2.1.3.2), encoded by UWN94770.1 or UWN96148.1 or UWN94771.1.
- NAD + S-Dihydroorotate <-> NADH + H+ + Orotate in the cytosol. (S)-dihydroorotate:NAD+ oxidoreductase (EC 1.3.1.14, 1.3.3.2), encoded by UWN94929.1 or UWN94928.1.
- Orotate + PRPP -> PPi + H+ + Orotidylic acid in the cytosol. Orotidine-5'-phosphate:diphosphate phospho-alpha-D-ribosyl-transferase (EC 2.4.2.10), encoded by UWN96554.1.
- Orotidylic acid + H+ -> UMP + CO2 in the cytosol. orotidine-5'-phosphate carboxy-lyase (UMP-forming) (EC 4.1.1.23), encoded by UWN94930.1.
- ATP + UDP -> ADP + UTP in the cytosol. ATP:UDP phosphotransferase (EC 2.7.4.6), no gene assigned.

Genes: UWN95327.1, UWN95111.1, UWN96056.1, UWN94532.1, UWN96060.1, UWN94863.1, UWN94408.1, UWN96774.1, UWN94883.1, UWN96822.1, UWN95328.1, UWN94930.1, UWN95468.1, UWN96554.1, UWN94931.1, UWN96081.1, UWN96878.1, UWN96341.1, UWN94770.1, UWN96148.1, UWN94771.1, UWN94669.1, UWN96679.1, UWN96678.1, UWN94929.1, UWN94928.1, UWN94480.1, UWN94584.1, UWN94478.1, UWN96820.1, UWN96300.1, UWN96590.1, UWN96739.1

Subsystem: Pyrimidine metabolism